phosphopantothenate biosynthesis I in an organism or community that the file does not name
Subsystem of BO (cumbof/muODE), a genome-scale metabolic model of an organism or community that the file does not name. It holds 6 reactions and 3 genes.

reaction | equation | compartment | EC | gene rule | PMID
rxn00905_c0: 2-dehydropantoate formaldehyde-lyase (3-methyl-2-oxobutanoate-forming) | Formaldehyde + 3-Methyl-2-oxobutanoate => 2-Dehydropantoate | cytosol | 2.1.2.11 | CP012938_1_929 | -
rxn00912_c0: 5,10-Methylenetetrahydrofolate:3-methyl-2-oxobutanoate hydroxymethyltransferase | H2O + 5-10-Methylenetetrahydrofolate + 3-Methyl-2-oxobutanoate <=> Tetrahydrofolate + 2-Dehydropantoate | cytosol | 2.1.2.11 | CP012938_1_929 | -
rxn01791_c0: (R)-Pantoate:beta-alanine ligase (AMP-forming) | ATP + beta-Alanine + Pantoate => 2 H+ + AMP + PPi + PAN | cytosol | 6.3.2.1 | CP012938_1_4464 | -
rxn12510_c0: ATP:pantothenate 4'-phosphotransferase | ATP + PAN => H+ + ADP + 4-phosphopantothenate | cytosol | 2.7.1.33 | CP012938_1_4541 | -
rxn02128_c0: ATP:pantothenate 4'-phosphotransferase | ATP + Pantetheine => H+ + ADP + Phosphopantetheine | cytosol | 2.7.1.33 | CP012938_1_4541 | -
rxn03047_c0: ATP:pantothenate 4'-phosphotransferase | ATP + N-Pantothenoylcysteine => H+ + ADP + (R)-4'-Phosphopantothenoyl-L-cysteine | cytosol | 2.7.1.33 | CP012938_1_4541 | -